One subsystem of Gut microbiome atlas model msp_0105, a genome-scale metabolic model of Ruminococcus sp. CAG:177 (metagenomic species pangenome msp_0105): 17 reactions.
The model file names no subsystems; reactions are grouped by the subsystem or pathway that their identifiers have in BiGG, VMH, KEGG or MetaCyc, so a group may be only a fragment of its pathway.

- H2O + NADP + 2,5-Dioxopentanoate => NADPH + 2-Oxoglutarate + 2 H+ in the cytosol. 2,5-dioxopentanoate:NADP+ 5-oxidoreductase (EC 1.2.1.26), no gene assigned.
- UTP + Glucose-1-phosphate <=> PPi + UDP-glucose in the cytosol. UTP:alpha-D-glucose-1-phosphate uridylyltransferase (EC 2.7.7.9), no gene assigned.
- H2O + 2 NAD + UDP-glucose => 2 NADH + 3 H+ + UDPglucuronate in the cytosol. UDPglucose:NAD+ oxidoreductase (EC 1.1.1.22), no gene assigned.
- NADP + Xylose <=> NADPH + H+ + D-Xylonolactone in the cytosol. D-xylose:NADP+ 1-oxidoreductase (EC 1.1.1.179), no gene assigned.
- Xylose <=> D-Lyxulose in the cytosol. D-Xylose ketol-isomerase (EC 5.3.1.5), no gene assigned.
- ATP + D-Lyxulose => ADP + D-Xylulose5-phosphate in the cytosol. ATP:D-xylulose 5-phosphotransferase (EC 2.7.1.17), no gene assigned.
- NADP + Ribitol 5-phosphate <=> NADPH + H+ + D-Ribulose5-phosphate in the cytosol. D-Ribitol-5-phosphate:NADP+ 2-oxidoreductase (EC 1.1.1.137), no gene assigned.
- ATP + D-Ribulose => ADP + D-Ribulose5-phosphate in the cytosol. ATP:D-ribulose 5-phosphotransferase (EC 2.7.1.16, 2.7.1.47), no gene assigned.
- NADH + H+ + 2,5-Diketo-3-deoxy-D-gluconate => NAD + 2-keto-3-deoxygluconate in the cytosol. 2-Dehydro-3-deoxy-D-gluconate:NAD+ 5-oxidoreductase (EC 1.1.1.125, 1.1.1.127), no gene assigned.
- L-Arabinose <=> L-Ribulose in the cytosol. L-Arabinose ketol-isomerase (EC 5.3.1.4), no gene assigned.
- ATP + L-Ribulose => ADP + L-ribulose-5-phosphate in the cytosol. ATP:L-ribulose 5-phosphotransferase (EC 2.7.1.16), no gene assigned.
- ATP + L-Lyxulose <=> ADP + L-Xylulose 1-phosphate in the cytosol. ATP:L-rhamnulose 1-phosphotransferase (EC 2.7.1.5), no gene assigned.
- L-Xylulose 1-phosphate => Glycerone-phosphate + Glycolaldehyde in the cytosol. L-Xylulose 1-phosphate lactaldehyde-lyase (EC 4.1.2.19), no gene assigned.
- CTP + Ribitol 5-phosphate <=> PPi + CDP-ribitol in the cytosol. CTP:D-ribitol-5-phosphate cytidylyltransferase (EC 2.7.7.40), no gene assigned.
- D-Mannonate => H2O + 2-keto-3-deoxygluconate in the cytosol. D-mannonate hydro-lyase (EC 4.2.1.8), no gene assigned.
- H2O + Glucuronide => Alcohol + Glucuronate in the cytosol. beta-D-Glucuronoside glucuronosohydrolase (EC 3.2.1.31), no gene assigned.
- Glucuronate <=> D-Fructuronate in the cytosol. D-Glucuronate ketol-isomerase (EC 5.3.1.12), no gene assigned.

Subsystem: Pentose and glucuronate interconversions